v4.1.2 (JBiaggi/GECKO): Glycolysis (part 2 of 2)
Organism: Yarrowia lipolytica
185 reactions and 49 genes.

reaction | equation | compartment | EC | gene rule | PMID
y000183_EXP_3: aldehyde dehydrogenase (isobutyl alcohol, NAD) | 0.00626569 prot_Q6C7T0 [cytoplasm] + H+ [mitochondrion] + isobutyraldehyde [mitochondrion] + NADH [mitochondrion] -> isobutanol [mitochondrion] + NAD [mitochondrion] | several | 1.1.1.1 | YALI0D25630g | 12499363
y000183_EXP_4: aldehyde dehydrogenase (isobutyl alcohol, NAD) | 0.00633759 prot_Q6C6P0 [cytoplasm] + H+ [mitochondrion] + isobutyraldehyde [mitochondrion] + NADH [mitochondrion] -> isobutanol [mitochondrion] + NAD [mitochondrion] | several | 1.1.1.1 | YALI0E07766g | 12499363
y000183_EXP_5: aldehyde dehydrogenase (isobutyl alcohol, NAD) | 0.00629725 prot_F2Z678 [cytoplasm] + H+ [mitochondrion] + isobutyraldehyde [mitochondrion] + NADH [mitochondrion] -> isobutanol [mitochondrion] + NAD [mitochondrion] | several | 1.1.1.1 | YALI0E17787g | 12499363
y000185_EXP_1: aldehyde dehydrogenase (phenylacetaldehyde, NAD) | 0.2961 prot_Q6CD79 + H2O + NAD + phenylacetaldehyde -> 2 H+ + NADH + phenylacetic acid | cytoplasm | 1.2.1.3 | YALI0C03025g | 8801420
y000185_EXP_2: aldehyde dehydrogenase (phenylacetaldehyde, NAD) | 0.295583 prot_Q6C9V7 + H2O + NAD + phenylacetaldehyde -> 2 H+ + NADH + phenylacetic acid | cytoplasm | 1.2.1.3 | YALI0D07942g | 8801420
y000185_EXP_3: aldehyde dehydrogenase (phenylacetaldehyde, NAD) | 0.314017 prot_Q6C7J6 + H2O + NAD + phenylacetaldehyde -> 2 H+ + NADH + phenylacetic acid | cytoplasm | 1.2.1.3 | YALI0E00264g | 8801420
y000185_EXP_4: aldehyde dehydrogenase (phenylacetaldehyde, NAD) | 0.311533 prot_Q6C2W9 + H2O + NAD + phenylacetaldehyde -> 2 H+ + NADH + phenylacetic acid | cytoplasm | 1.2.1.3 | YALI0F04444g | 8801420
y000187_EXP_1: aldehyde dehydrogenase (tryptophol, NAD) | 0.00624241 prot_Q6CGX5 [cytoplasm] + H+ [mitochondrion] + indol-3-ylacetaldehyde [mitochondrion] + NADH [mitochondrion] -> NAD [mitochondrion] + tryptophol [mitochondrion] | several | 1.1.1.1 | YALI0A15147g | 12499363
y000187_EXP_2: aldehyde dehydrogenase (tryptophol, NAD) | 0.00625338 prot_Q6CGT5 [cytoplasm] + H+ [mitochondrion] + indol-3-ylacetaldehyde [mitochondrion] + NADH [mitochondrion] -> NAD [mitochondrion] + tryptophol [mitochondrion] | several | 1.1.1.1 | YALI0A16379g | 12499363
y000187_EXP_3: aldehyde dehydrogenase (tryptophol, NAD) | 0.00626569 prot_Q6C7T0 [cytoplasm] + H+ [mitochondrion] + indol-3-ylacetaldehyde [mitochondrion] + NADH [mitochondrion] -> NAD [mitochondrion] + tryptophol [mitochondrion] | several | 1.1.1.1 | YALI0D25630g | 12499363
y000187_EXP_4: aldehyde dehydrogenase (tryptophol, NAD) | 0.00633759 prot_Q6C6P0 [cytoplasm] + H+ [mitochondrion] + indol-3-ylacetaldehyde [mitochondrion] + NADH [mitochondrion] -> NAD [mitochondrion] + tryptophol [mitochondrion] | several | 1.1.1.1 | YALI0E07766g | 12499363
y000187_EXP_5: aldehyde dehydrogenase (tryptophol, NAD) | 0.00629725 prot_F2Z678 [cytoplasm] + H+ [mitochondrion] + indol-3-ylacetaldehyde [mitochondrion] + NADH [mitochondrion] -> NAD [mitochondrion] + tryptophol [mitochondrion] | several | 1.1.1.1 | YALI0E17787g | 12499363
y000201_EXP_1: Aminobutyraldehyde dehydrogenase | 0.0616875 prot_Q6CD79 [cytoplasm] + 4-aminobutanal [mitochondrion] + H2O [mitochondrion] + NAD [mitochondrion] -> gamma-aminobutyrate [mitochondrion] + 2 H+ [mitochondrion] + NADH [mitochondrion] | several | 1.2.1.5 | YALI0C03025g | -
y000201_EXP_2: Aminobutyraldehyde dehydrogenase | 0.0615799 prot_Q6C9V7 [cytoplasm] + 4-aminobutanal [mitochondrion] + H2O [mitochondrion] + NAD [mitochondrion] -> gamma-aminobutyrate [mitochondrion] + 2 H+ [mitochondrion] + NADH [mitochondrion] | several | 1.2.1.5 | YALI0D07942g | -
y000201_EXP_3: Aminobutyraldehyde dehydrogenase | 0.0654201 prot_Q6C7J6 [cytoplasm] + 4-aminobutanal [mitochondrion] + H2O [mitochondrion] + NAD [mitochondrion] -> gamma-aminobutyrate [mitochondrion] + 2 H+ [mitochondrion] + NADH [mitochondrion] | several | 1.2.1.5 | YALI0E00264g | -
y000201_EXP_4: Aminobutyraldehyde dehydrogenase | 0.0649028 prot_Q6C2W9 [cytoplasm] + 4-aminobutanal [mitochondrion] + H2O [mitochondrion] + NAD [mitochondrion] -> gamma-aminobutyrate [mitochondrion] + 2 H+ [mitochondrion] + NADH [mitochondrion] | several | 1.2.1.5 | YALI0F04444g | -
y000443: formaldehyde dehydrogenase | 42.037 prot_Q6C297 + formaldehyde + glutathione + NAD -> H+ + NADH + S-formylglutathione | cytoplasm | 1.1.1.-, 1.1.1.1, 1.1.1.284 | YALI0F09603g | -
y000501: glycine cleavage system | 0.0135923 prot_Q6C340 [cytoplasm] + 0.00588184 prot_Q6C7J7 [cytoplasm] + 0.0164022 prot_Q6C8C6 [cytoplasm] + 0.0335583 prot_Q6CHE0 [cytoplasm] + L-glycine [mitochondrion] + NAD [mitochondrion] + THF [mitochondrion] -> 5,10-methylenetetrahydrofolate [mitochondrion] + ammonium [mitochondrion] + CO2 [mitochondrion] + NADH [mitochondrion] | several | 1.4.4.2, 1.8.1.4, 2.1.2.10 | YALI0E00242g and YALI0F02849g and YALI0D20768g and YALI0A09856g | -
y000533: hexokinase (D-fructose:ATP) | 0.26384 prot_F2Z672 + ATP + D-fructose -> ADP + D-fructose 6-phosphate + H+ | cytoplasm | 2.7.1.1 | YALI0B22308g | -
y000467_REV: glucose-6-phosphate isomerase (reversible) | 0.0264714 prot_Q6C2I1 + D-fructose 6-phosphate -> D-glucose 6-phosphate | cytoplasm | 5.3.1.9 | YALI0F07711g | 8435847
y000467: glucose-6-phosphate isomerase | 0.00622293 prot_Q6C2I1 + D-glucose 6-phosphate -> D-fructose 6-phosphate | cytoplasm | 5.3.1.9 | YALI0F07711g | 8435847
y000886: phosphofructokinase | 0.0807291 prot_P59680 + ATP + D-fructose 6-phosphate -> ADP + D-fructose 1,6-bisphosphate + H+ | cytoplasm | 2.7.1.11 | YALI0D16357g and YALI0D16357g | 3007939
y000449: fructose-bisphosphatase | 0.0480844 prot_Q6CGV1 + D-fructose 1,6-bisphosphate + H2O -> D-fructose 6-phosphate + phosphate | cytoplasm | 3.1.3.11 | YALI0A15972g | -
y000450: fructose-bisphosphate aldolase | 0.172102 prot_Q6C4K5 + D-fructose 1,6-bisphosphate -> dihydroxyacetone phosphate + glyceraldehyde 3-phosphate | cytoplasm | 4.1.2.13 | YALI0E26004g | 8435847
y000322_REV: D-fructose 1-phosphate D-glyceraldehyde-3-phosphate-lyase (reversible) | 5550.28 prot_Q6C4K5 + D-glyceraldehyde + dihydroxyacetone phosphate -> D-fructose 1-phosphate | cytoplasm | 4.1.2.13 | YALI0E26004g | -
y000322: D-fructose 1-phosphate D-glyceraldehyde-3-phosphate-lyase | 1.82575 prot_Q6C4K5 + D-fructose 1-phosphate -> D-glyceraldehyde + dihydroxyacetone phosphate | cytoplasm | 4.1.2.13 | YALI0E26004g | -
y000450_REV: fructose-bisphosphate aldolase (reversible) | 0.77654 prot_Q6C4K5 + dihydroxyacetone phosphate + glyceraldehyde 3-phosphate -> D-fructose 1,6-bisphosphate | cytoplasm | 4.1.2.13 | YALI0E26004g | 8435847
y000990_REV: sedoheptulose 1,7-bisphosphate D-glyceraldehyde-3-phosphate-lyase (reversible) | 5550.28 prot_Q6C4K5 + D-erythrose 4-phosphate + dihydroxyacetone phosphate -> sedoheptulose 1,7-bisphosphate | cytoplasm | 4.1.2.13 | YALI0E26004g | -
y000990: sedoheptulose 1,7-bisphosphate D-glyceraldehyde-3-phosphate-lyase | 3700.19 prot_Q6C4K5 + sedoheptulose 1,7-bisphosphate -> D-erythrose 4-phosphate + dihydroxyacetone phosphate | cytoplasm | 4.1.2.13 | YALI0E26004g | -
y001054: triose-phosphate isomerase | 0.0148944 prot_Q6C2T9 + dihydroxyacetone phosphate -> glyceraldehyde 3-phosphate | cytoplasm | 5.3.1.1 | YALI0F05214g | 6759603
y000486: glyceraldehyde-3-phosphate dehydrogenase | 0.0717321 prot_Q6CCU7 + glyceraldehyde 3-phosphate + NAD + phosphate -> 1,3-bisphospho-D-glycerate + H+ + NADH | cytoplasm | 1.2.1.12 | YALI0C06369g | 3905788
y000356: diphosphoglyceromutase | 0.0144439 prot_Q6CFX7 + 1,3-bisphospho-D-glycerate -> 2,3-bisphospho-D-glyceric acid + H+ | cytoplasm | 5.4.2.11 | YALI0B02728g | 6313356
y000356_REV: diphosphoglyceromutase (reversible) | 0.0144439 prot_Q6CFX7 + 2,3-bisphospho-D-glyceric acid + H+ -> 1,3-bisphospho-D-glycerate | cytoplasm | 5.4.2.11 | YALI0B02728g | 6313356
y000486_REV: glyceraldehyde-3-phosphate dehydrogenase (reversible) | 0.135186 prot_Q6CCU7 + 1,3-bisphospho-D-glycerate + H+ + NADH -> glyceraldehyde 3-phosphate + NAD + phosphate | cytoplasm | 1.2.1.12 | YALI0C06369g | 3905788
y001054_REV: triose-phosphate isomerase (reversible) | 0.000445941 prot_Q6C2T9 + glyceraldehyde 3-phosphate -> dihydroxyacetone phosphate | cytoplasm | 5.3.1.1 | YALI0F05214g | 6759603
y000892: phosphoglycerate kinase | 0.0129132 prot_P29407 + 1,3-bisphospho-D-glycerate + ADP -> 3-phosphoglycerate + ATP | cytoplasm | 2.7.2.3 | YALI0D12400g | 6347186
y000892_REV: phosphoglycerate kinase (reversible) | 0.0351318 prot_P29407 + 3-phosphoglycerate + ATP -> 1,3-bisphospho-D-glycerate + ADP | cytoplasm | 2.7.2.3 | YALI0D12400g | 6347186
y000893: phosphoglycerate mutase | 0.0144439 prot_Q6CFX7 + 3-phosphoglycerate -> 2-phospho-D-glyceric acid | cytoplasm | 5.4.2.11 | YALI0B02728g | 3033435
y000366: enolase | 0.0571329 prot_Q6C1F3 + 2-phospho-D-glyceric acid -> H2O + phosphoenolpyruvate | cytoplasm | 4.2.1.11 | YALI0F16819g | 7520111
y000366_REV: enolase (reversible) | 0.385693 prot_Q6C1F3 + H2O + phosphoenolpyruvate -> 2-phospho-D-glyceric acid | cytoplasm | 4.2.1.11 | YALI0F16819g | 7520111
y000893_REV: phosphoglycerate mutase (reversible) | 0.0144439 prot_Q6CFX7 + 2-phospho-D-glyceric acid -> 3-phosphoglycerate | cytoplasm | 5.4.2.11 | YALI0B02728g | 3033435
y000962: pyruvate kinase | 0.0678496 prot_P30614 + ADP + H+ + phosphoenolpyruvate -> ATP + pyruvate | cytoplasm | 2.7.1.40 | YALI0F09185g | 6185493
y000959_EXP_1: pyruvate decarboxylase | 0.088858 prot_Q6CA04 + H+ + pyruvate -> acetaldehyde + CO2 | cytoplasm | 4.1.1.-, 4.1.1.1, 4.1.1.43, 4.1.1.74 | YALI0D06930g | -
y000095_EXP_1: acetaldehyde condensation | 0.088858 prot_Q6CA04 + 2 acetaldehyde -> (R)-acetoin | cytoplasm | 4.1.1.-, 4.1.1.1, 4.1.1.43, 4.1.1.74 | YALI0D06930g | 12902239
y000095_EXP_2: acetaldehyde condensation | 0.0841787 prot_Q6C9L5 + 2 acetaldehyde -> (R)-acetoin | cytoplasm | 4.1.1.-, 4.1.1.1, 4.1.1.43, 4.1.1.74 | YALI0D10131g | 12902239
y000960_EXP_1: pyruvate decarboxylase (acetoin-forming) | 0.088858 prot_Q6CA04 + acetaldehyde + H+ + pyruvate -> (R)-acetoin + CO2 | cytoplasm | 4.1.1.-, 4.1.1.1, 4.1.1.43, 4.1.1.74 | YALI0D06930g | 12902239
y000960_EXP_2: pyruvate decarboxylase (acetoin-forming) | 0.0841787 prot_Q6C9L5 + acetaldehyde + H+ + pyruvate -> (R)-acetoin + CO2 | cytoplasm | 4.1.1.-, 4.1.1.1, 4.1.1.43, 4.1.1.74 | YALI0D10131g | 12902239
y002115_EXP_1: alcohol dehydrogenase, (acetaldehyde to ethanol) | 0.00293571 prot_Q6CGX5 + acetaldehyde + H+ + NADH -> ethanol + NAD | cytoplasm | 1.1.1.1 | YALI0A15147g | 12499363
y000163_EXP_1: alcohol dehydrogenase (ethanol to acetaldehyde) | 0.003425 prot_Q6CGX5 + ethanol + NAD -> acetaldehyde + H+ + NADH | cytoplasm | 1.1.1.1 | YALI0A15147g | 12702265
y002115_EXP_2: alcohol dehydrogenase, (acetaldehyde to ethanol) | 0.00294087 prot_Q6CGT5 + acetaldehyde + H+ + NADH -> ethanol + NAD | cytoplasm | 1.1.1.1 | YALI0A16379g | 12499363
y000163_EXP_2: alcohol dehydrogenase (ethanol to acetaldehyde) | 0.00343102 prot_Q6CGT5 + ethanol + NAD -> acetaldehyde + H+ + NADH | cytoplasm | 1.1.1.1 | YALI0A16379g | 12702265
y002115_EXP_3: alcohol dehydrogenase, (acetaldehyde to ethanol) | 0.00294667 prot_Q6C7T0 + acetaldehyde + H+ + NADH -> ethanol + NAD | cytoplasm | 1.1.1.1 | YALI0D25630g | 12499363
y000163_EXP_3: alcohol dehydrogenase (ethanol to acetaldehyde) | 0.00343778 prot_Q6C7T0 + ethanol + NAD -> acetaldehyde + H+ + NADH | cytoplasm | 1.1.1.1 | YALI0D25630g | 12702265
y002115_EXP_4: alcohol dehydrogenase, (acetaldehyde to ethanol) | 0.00298048 prot_Q6C6P0 + acetaldehyde + H+ + NADH -> ethanol + NAD | cytoplasm | 1.1.1.1 | YALI0E07766g | 12499363
y000163_EXP_4: alcohol dehydrogenase (ethanol to acetaldehyde) | 0.00347722 prot_Q6C6P0 + ethanol + NAD -> acetaldehyde + H+ + NADH | cytoplasm | 1.1.1.1 | YALI0E07766g | 12702265
y002115_EXP_5: alcohol dehydrogenase, (acetaldehyde to ethanol) | 0.00296151 prot_F2Z678 + acetaldehyde + H+ + NADH -> ethanol + NAD | cytoplasm | 1.1.1.1 | YALI0E17787g | 12499363
y000163_EXP_5: alcohol dehydrogenase (ethanol to acetaldehyde) | 0.00345509 prot_F2Z678 + ethanol + NAD -> acetaldehyde + H+ + NADH | cytoplasm | 1.1.1.1 | YALI0E17787g | 12702265
y002116_EXP_1: acetaldehyde dehydrogenase | 0.0616875 prot_Q6CD79 + acetaldehyde + H2O + NAD -> acetate + H+ + NADH | cytoplasm | 1.2.1.3 | YALI0C03025g | -
y002116_EXP_2: acetaldehyde dehydrogenase | 0.0615799 prot_Q6C9V7 + acetaldehyde + H2O + NAD -> acetate + H+ + NADH | cytoplasm | 1.2.1.3 | YALI0D07942g | -
y002116_EXP_3: acetaldehyde dehydrogenase | 0.0654201 prot_Q6C7J6 + acetaldehyde + H2O + NAD -> acetate + H+ + NADH | cytoplasm | 1.2.1.3 | YALI0E00264g | -
y002116_EXP_4: acetaldehyde dehydrogenase | 0.0649028 prot_Q6C2W9 + acetaldehyde + H2O + NAD -> acetate + H+ + NADH | cytoplasm | 1.2.1.3 | YALI0F04444g | -
y000959_EXP_2: pyruvate decarboxylase | 0.0841787 prot_Q6C9L5 + H+ + pyruvate -> acetaldehyde + CO2 | cytoplasm | 4.1.1.-, 4.1.1.1, 4.1.1.43, 4.1.1.74 | YALI0D10131g | -
y002126: sedoheptulose bisphosphatase | 1.82646 prot_Q6C9Q2 + sedoheptulose 1,7-bisphosphate -> phosphate + sedoheptulose 7-phosphate | cytoplasm | 3.1.3.37 | YALI0D09229g | 21663798, 22672422
y000887: phosphofructokinase (s7p) | 0.0807291 prot_P59680 + ATP + sedoheptulose 7-phosphate -> ADP + H+ + sedoheptulose 1,7-bisphosphate | cytoplasm | 2.7.1.11 | YALI0D16357g and YALI0D16357g | -
y000888: phosphoglucomutase | 2.0542 prot_Q6C7B8 + D-glucose 6-phosphate -> D-glucose 1-phosphate | cytoplasm | 5.4.2.2 | YALI0E02090g | 18042468, 8119301
y000888_REV: phosphoglucomutase (reversible) | 22.2035 prot_Q6C7B8 + D-glucose 1-phosphate -> D-glucose 6-phosphate | cytoplasm | 5.4.2.2 | YALI0E02090g | 18042468, 8119301
y000534_EXP_1: hexokinase (D-glucose:ATP) | 9.84265 prot_F2Z672 + ATP + D-glucose -> ADP + D-glucose 6-phosphate + H+ | cytoplasm | 2.7.1.1, 2.7.1.2 | YALI0B22308g | 6394965
y000534_EXP_2: hexokinase (D-glucose:ATP) | 8.73004 prot_Q6C5S9 + ATP + D-glucose -> ADP + D-glucose 6-phosphate + H+ | cytoplasm | 2.7.1.1, 2.7.1.2 | YALI0E15488g | 6394965
y000535: hexokinase (D-mannose:ATP) | 0.26384 prot_F2Z672 + ATP + D-mannose -> ADP + D-mannose 6-phosphate + H+ | cytoplasm | 2.7.1.1 | YALI0B22308g | -
y000567_EXP_1: indole-3-pyruvate decarboxylase | 0.088858 prot_Q6CA04 + H+ + indole-3-pyruvate -> CO2 + indol-3-ylacetaldehyde | cytoplasm | 4.1.1.-, 4.1.1.1, 4.1.1.43, 4.1.1.74 | YALI0D06930g | 12902239
y000186_EXP_1: aldehyde dehydrogenase (tryptophol, NAD) | 0.00624241 prot_Q6CGX5 + H+ + indol-3-ylacetaldehyde + NADH -> NAD + tryptophol | cytoplasm | 1.1.1.-, 1.1.1.1, 1.1.1.284 | YALI0A15147g | 12702265
y000186_EXP_2: aldehyde dehydrogenase (tryptophol, NAD) | 0.00625338 prot_Q6CGT5 + H+ + indol-3-ylacetaldehyde + NADH -> NAD + tryptophol | cytoplasm | 1.1.1.-, 1.1.1.1, 1.1.1.284 | YALI0A16379g | 12702265
y000186_EXP_3: aldehyde dehydrogenase (tryptophol, NAD) | 0.00626569 prot_Q6C7T0 + H+ + indol-3-ylacetaldehyde + NADH -> NAD + tryptophol | cytoplasm | 1.1.1.-, 1.1.1.1, 1.1.1.284 | YALI0D25630g | 12702265
y000186_EXP_4: aldehyde dehydrogenase (tryptophol, NAD) | 0.00633759 prot_Q6C6P0 + H+ + indol-3-ylacetaldehyde + NADH -> NAD + tryptophol | cytoplasm | 1.1.1.-, 1.1.1.1, 1.1.1.284 | YALI0E07766g | 12702265
y000186_EXP_5: aldehyde dehydrogenase (tryptophol, NAD) | 0.00629725 prot_F2Z678 + H+ + indol-3-ylacetaldehyde + NADH -> NAD + tryptophol | cytoplasm | 1.1.1.-, 1.1.1.1, 1.1.1.284 | YALI0E17787g | 12702265
y000186_EXP_6: aldehyde dehydrogenase (tryptophol, NAD) | 0.32533 prot_Q6C297 + H+ + indol-3-ylacetaldehyde + NADH -> NAD + tryptophol | cytoplasm | 1.1.1.-, 1.1.1.1, 1.1.1.284 | YALI0F09603g | 12702265
y000567_EXP_2: indole-3-pyruvate decarboxylase | 0.0841787 prot_Q6C9L5 + H+ + indole-3-pyruvate -> CO2 + indol-3-ylacetaldehyde | cytoplasm | 4.1.1.-, 4.1.1.1, 4.1.1.43, 4.1.1.74 | YALI0D10131g | 12902239
y000884: phosphoenolpyruvate carboxykinase | 0.453501 prot_Q6CBN4 + ATP + oxaloacetate -> ADP + CO2 + phosphoenolpyruvate | cytoplasm | 4.1.1.49 | YALI0C16995g | -
y000961: pyruvate dehydrogenase | 0.0248965 prot_Q6C0Y7 [cytoplasm] + 0.0205721 prot_Q6C4G4 [cytoplasm] + 0.0261443 prot_Q6C812 [cytoplasm] + 0.0303406 prot_Q6C8C6 [cytoplasm] + 0.0250149 prot_Q6CF67 [cytoplasm] + CoA [mitochondrion] + NAD [mitochondrion] + pyruvate [mitochondrion] -> acetyl-CoA [mitochondrion] + CO2 [mitochondrion] + NADH [mitochondrion] | several | 1.2.4.1, 1.8.1.4, 2.3.1.12 | YALI0E27005g and YALI0F20702g and YALI0D20768g and YALI0B09845g and YALI0D23683g | 8433986
y001030: tetrahydrofolate aminomethyltransferase | 0.0135923 prot_Q6C340 [cytoplasm] + 0.00588184 prot_Q6C7J7 [cytoplasm] + 0.0164022 prot_Q6C8C6 [cytoplasm] + 0.0335583 prot_Q6CHE0 [cytoplasm] + 5,10-methenyl-THF [mitochondrion] + H2O [mitochondrion] -> 5-formyltetrahydrofolic acid [mitochondrion] + H+ [mitochondrion] | several | 1.4.4.2, 1.8.1.4, 2.1.2.10 | YALI0E00242g and YALI0F02849g and YALI0D20768g and YALI0A09856g | -
y000504: glycine-cleavage complex (lipoamide) | 0.0188281 prot_Q6C340 [cytoplasm] + 0.00814758 prot_Q6C7J7 [cytoplasm] + 0.0227204 prot_Q6C8C6 [cytoplasm] + 0.0464852 prot_Q6CHE0 [cytoplasm] + H+ [mitochondrion] + L-glycine [mitochondrion] + lipoamide [mitochondrion] -> CO2 [mitochondrion] + S(8)-aminomethyldihydrolipoamide [mitochondrion] | several | 1.4.4.2, 1.8.1.4, 2.1.2.10 | YALI0E00242g and YALI0F02849g and YALI0D20768g and YALI0A09856g | -
y000509: glycine-cleavage system (lipoamide) | 0.0135923 prot_Q6C340 [cytoplasm] + 0.00588184 prot_Q6C7J7 [cytoplasm] + 0.0164022 prot_Q6C8C6 [cytoplasm] + 0.0335583 prot_Q6CHE0 [cytoplasm] + S(8)-aminomethyldihydrolipoamide [mitochondrion] + THF [mitochondrion] -> 5,10-methylenetetrahydrofolate [mitochondrion] + ammonium [mitochondrion] + dihydrolipoamide [mitochondrion] | several | 1.4.4.2, 1.8.1.4, 2.1.2.10 | YALI0E00242g and YALI0F02849g and YALI0D20768g and YALI0A09856g | -
y000505: glycine-cleavage complex (lipoamide) | 0.0135923 prot_Q6C340 [cytoplasm] + 0.00588184 prot_Q6C7J7 [cytoplasm] + 0.0164022 prot_Q6C8C6 [cytoplasm] + 0.0335583 prot_Q6CHE0 [cytoplasm] + dihydrolipoamide [mitochondrion] + NAD [mitochondrion] -> H+ [mitochondrion] + lipoamide [mitochondrion] + NADH [mitochondrion] | several | 1.2.4.2, 1.4.4.2, 1.8.1.4, 2.1.2.10, 2.3.1.61 | YALI0E00242g and YALI0F02849g and YALI0D20768g and YALI0A09856g | -
y000832: oxoglutarate dehydrogenase (lipoamide) | 0.0486757 prot_Q6C3M8 [cytoplasm] + 0.0208967 prot_Q6C5L8 [cytoplasm] + 0.0227204 prot_Q6C8C6 [cytoplasm] + 2-oxoglutarate [mitochondrion] + H+ [mitochondrion] + lipoamide [mitochondrion] -> CO2 [mitochondrion] + S(8)-succinyldihydrolipoamide [mitochondrion] | several | 1.2.4.2, 1.8.1.4, 2.3.1.61 | YALI0E16929g and YALI0D20768g and YALI0E33517g | 10224250
y000831: oxoglutarate dehydrogenase (dihydrolipoamide S-succinyltransferase) | 0.0351397 prot_Q6C3M8 [cytoplasm] + 0.0150856 prot_Q6C5L8 [cytoplasm] + 0.0164022 prot_Q6C8C6 [cytoplasm] + CoA [mitochondrion] + S(8)-succinyldihydrolipoamide [mitochondrion] -> dihydrolipoamide [mitochondrion] + succinyl-CoA [mitochondrion] | several | 1.2.4.2, 1.8.1.4, 2.3.1.61 | YALI0E16929g and YALI0D20768g and YALI0E33517g | 2178788
y000506: glycine-cleavage complex (lipoylprotein) | 0.0135923 prot_Q6C340 [cytoplasm] + 0.00588184 prot_Q6C7J7 [cytoplasm] + 0.0164022 prot_Q6C8C6 [cytoplasm] + 0.0335583 prot_Q6CHE0 [cytoplasm] + H+ [mitochondrion] + L-glycine [mitochondrion] + lipoylprotein [mitochondrion] -> CO2 [mitochondrion] + S(8)-aminomethyldihydrolipoylprotein [mitochondrion] | several | 1.4.4.2, 1.8.1.4, 2.1.2.10 | YALI0E00242g and YALI0F02849g and YALI0D20768g and YALI0A09856g | -
y000507: glycine-cleavage complex (lipoylprotein) | 0.0135923 prot_Q6C340 [cytoplasm] + 0.00588184 prot_Q6C7J7 [cytoplasm] + 0.0164022 prot_Q6C8C6 [cytoplasm] + 0.0335583 prot_Q6CHE0 [cytoplasm] + S(8)-aminomethyldihydrolipoylprotein [mitochondrion] + THF [mitochondrion] -> 5,10-methylenetetrahydrofolate [mitochondrion] + ammonium [mitochondrion] + dihydrolipoylprotein [mitochondrion] | several | 1.4.4.2, 1.8.1.4, 2.1.2.10 | YALI0E00242g and YALI0F02849g and YALI0D20768g and YALI0A09856g | -
y000508: glycine-cleavage complex (lipoylprotein) | 0.0135923 prot_Q6C340 [cytoplasm] + 0.00588184 prot_Q6C7J7 [cytoplasm] + 0.0164022 prot_Q6C8C6 [cytoplasm] + 0.0335583 prot_Q6CHE0 [cytoplasm] + dihydrolipoylprotein [mitochondrion] + NAD [mitochondrion] -> H+ [mitochondrion] + lipoylprotein [mitochondrion] + NADH [mitochondrion] | several | 1.4.4.2, 1.8.1.4, 2.1.2.10 | YALI0E00242g and YALI0F02849g and YALI0D20768g and YALI0A09856g | -
y000907_EXP_1: phosphopentomutase | 22.2035 prot_Q6C7B8 + alpha-D-ribose 1-phosphate -> ribose-5-phosphate | cytoplasm | 5.4.2.2, 5.4.2.7 | YALI0E02090g | -
y000907_REV_EXP_1: phosphopentomutase (reversible) | 22.2035 prot_Q6C7B8 + ribose-5-phosphate -> alpha-D-ribose 1-phosphate | cytoplasm | 5.4.2.2, 5.4.2.7 | YALI0E02090g | -
y000907_EXP_2: phosphopentomutase | 24.8315 prot_Q6C7B1 + alpha-D-ribose 1-phosphate -> ribose-5-phosphate | cytoplasm | 5.4.2.2, 5.4.2.7 | YALI0E02244g | -
y000907_REV_EXP_2: phosphopentomutase (reversible) | 24.8315 prot_Q6C7B1 + ribose-5-phosphate -> alpha-D-ribose 1-phosphate | cytoplasm | 5.4.2.2, 5.4.2.7 | YALI0E02244g | -
y001070: UDPglucose 4-epimerase | 0.0389098 prot_Q6C4H2 + UDP-D-glucose -> UDP-D-galactose | cytoplasm | 5.1.3.2, 5.1.3.3 | YALI0E26829g | -
y001070_REV: UDPglucose 4-epimerase (reversible) | 0.0389098 prot_Q6C4H2 + UDP-D-galactose -> UDP-D-glucose | cytoplasm | 5.1.3.2, 5.1.3.3 | YALI0E26829g | -